# Terpenoid backbone biosynthesis - Pseudoalteromonas sp. R3
KEGG pathway psrr00900
Organism: Pseudoalteromonas sp. R3 (Prokaryotes > Bacteria > other Gammaproteobacteria > Pseudoalteromonas)
The steps and any description are KEGG's general ones. This genome's genes are matched to them by orthology.
Class: Metabolism > Metabolism of terpenoids and polyketides

[C5 isoprenoid biosynthesis, non-mevalonate pathway (module M00096, partly present)]
1) D-Glyceraldehyde 3-phosphate + Pyruvate <=> 1-Deoxy-D-xylulose 5-phosphate. Pyruvate + D-Glyceraldehyde 3-phosphate <=> 1-Deoxy-D-xylulose 5-phosphate + CO2 (R05636, EC 2.2.1.7). Catalysed by 1-deoxy-D-xylulose-5-phosphate synthase: ELR70_08935.
2) 1-Deoxy-D-xylulose 5-phosphate => 2-C-Methyl-D-erythritol 4-phosphate. 2-C-Methyl-D-erythritol 4-phosphate + NADP+ <=> 1-Deoxy-D-xylulose 5-phosphate + NADPH + H+ (R05688, EC 1.1.1.267). Catalysed by 1-deoxy-D-xylulose-5-phosphate reductoisomerase: ELR70_18420.
3) 2-C-Methyl-D-erythritol 4-phosphate => 4-(Cytidine 5'-diphospho)-2-C-methyl-D-erythritol. 2-C-Methyl-D-erythritol 4-phosphate + CTP <=> 4-(Cytidine 5'-diphospho)-2-C-methyl-D-erythritol + Diphosphate (R05633, EC 2.7.7.60). Catalysed by 2-C-methyl-D-erythritol 4-phosphate cytidylyltransferase: ELR70_21665.
4) 4-(Cytidine 5'-diphospho)-2-C-methyl-D-erythritol => 2-Phospho-4-(cytidine 5'-diphospho)-2-C-methyl-D-erythritol. 4-(Cytidine 5'-diphospho)-2-C-methyl-D-erythritol + ATP <=> 2-Phospho-4-(cytidine 5'-diphospho)-2-C-methyl-D-erythritol + ADP (R05634, EC 2.7.1.148). Catalysed by 4-diphosphocytidyl-2-C-methyl-D-erythritol kinase: ELR70_09135.
5) 2-Phospho-4-(cytidine 5'-diphospho)-2-C-methyl-D-erythritol => 2-C-Methyl-D-erythritol 2,4-cyclodiphosphate. 2-Phospho-4-(cytidine 5'-diphospho)-2-C-methyl-D-erythritol <=> 2-C-Methyl-D-erythritol 2,4-cyclodiphosphate + CMP (R05637, EC 4.6.1.12). Catalysed by 2-C-methyl-D-erythritol 2,4-cyclodiphosphate synthase: ELR70_21660.
6) 2-C-Methyl-D-erythritol 2,4-cyclodiphosphate => 1-Hydroxy-2-methyl-2-butenyl 4-diphosphate. 2-C-Methyl-D-erythritol 2,4-cyclodiphosphate + 2 Reduced ferredoxin <=> 1-Hydroxy-2-methyl-2-butenyl 4-diphosphate + H2O + 2 Oxidized ferredoxin (R08689, EC 1.17.7.1). Catalysed by (E)-4-hydroxy-3-methylbut-2-enyl-diphosphate synthase: ELR70_21430. Alternatively: 1-Hydroxy-2-methyl-2-butenyl 4-diphosphate + H2O + Oxidized flavodoxin <=> 2-C-Methyl-D-erythritol 2,4-cyclodiphosphate + Reduced flavodoxin (R10859, EC 1.17.7.3). Catalysed by (E)-4-hydroxy-3-methylbut-2-enyl-diphosphate synthase: ELR70_21430.
7) 1-Hydroxy-2-methyl-2-butenyl 4-diphosphate => Isopentenyl diphosphate. 1-Hydroxy-2-methyl-2-butenyl 4-diphosphate + 2 Reduced ferredoxin + 2 H+ <=> Isopentenyl diphosphate + 2 Oxidized ferredoxin + H2O (R05884, EC 1.17.7.4). Catalysed by 4-hydroxy-3-methylbut-2-en-1-yl diphosphate reductase: ELR70_11180.
8) Isopentenyl diphosphate <=> Dimethylallyl diphosphate. Reaction R01123. No gene is listed for this step.

[C10-C20 isoprenoid biosynthesis, bacteria (module M00364, partly present)]
1) Dimethylallyl diphosphate + Isopentenyl diphosphate => Geranyl diphosphate. Dimethylallyl diphosphate + Isopentenyl diphosphate <=> Diphosphate + Geranyl diphosphate (R01658, EC 2.5.1.1). Catalysed by farnesyl diphosphate synthase: ELR70_08940.
2) Geranyl diphosphate + Isopentenyl diphosphate => trans,trans-Farnesyl diphosphate. Geranyl diphosphate + Isopentenyl diphosphate <=> Diphosphate + trans,trans-Farnesyl diphosphate (R02003, EC 2.5.1.10). Catalysed by farnesyl diphosphate synthase: ELR70_08940.
3) trans,trans-Farnesyl diphosphate + Isopentenyl diphosphate => Geranylgeranyl diphosphate. Reaction R02061. No gene is listed for this step.

[Further reactions]
Acetyl-CoA <=> Acetoacetyl-CoA. 2 Acetyl-CoA <=> CoA + Acetoacetyl-CoA (R00238, EC 2.3.1.9). Catalysed by acetyl-CoA C-acetyltransferase: ELR70_16300.
trans-Anhydromevalonate 5-phosphate => Isopentenyl phosphate. trans-Anhydromevalonate 5-phosphate <=> Isopentenyl phosphate + CO2 (R12895, EC 4.1.1.126). Catalysed by flavin prenyltransferase: ELR70_22010.
1-Hydroxy-2-methyl-2-butenyl 4-diphosphate => Dimethylallyl diphosphate. Dimethylallyl diphosphate + 2 Oxidized ferredoxin + H2O <=> 1-Hydroxy-2-methyl-2-butenyl 4-diphosphate + 2 Reduced ferredoxin + 2 H+ (R08210, EC 1.17.7.4). Catalysed by 4-hydroxy-3-methylbut-2-en-1-yl diphosphate reductase: ELR70_11180.
trans,trans-Farnesyl diphosphate => di-trans,poly-cis-Undecaprenyl diphosphate. trans,trans-Farnesyl diphosphate + 8 Isopentenyl diphosphate <=> di-trans,poly-cis-Undecaprenyl diphosphate + 8 Diphosphate (R06447, EC 2.5.1.31). Catalysed by undecaprenyl diphosphate synthase: ELR70_18430.
trans,trans-Farnesyl diphosphate => all-trans-Octaprenyl diphosphate. trans,trans-Farnesyl diphosphate + 5 Isopentenyl diphosphate <=> all-trans-Octaprenyl diphosphate + 5 Diphosphate (R09248, EC 2.5.1.90). Catalysed by octaprenyl-diphosphate synthase: ELR70_22165.
